Cardiolipin Biosynthesis CL(8:0/i-20:0/a-21:0/i-21:0) (SMP0475527)

Organism: Homo sapiens
Category: Metabolite Pathway / Metabolic

Description
Cardiolipin (CL) is an important component of the inner mitochondrial membrane where it constitutes about 20% of the total lipid composition. It is essential for the optimal function of numerous enzymes that are involved in mitochondrial energy metabolism (Wikipedia). Cardiolipin biosynthesis occurs mainly in the mitochondria, but there also exists an alternative synthesis route for CDP-diacylglycerol that takes place in the endoplasmic reticulum. This second route may supplement this pathway. All membrane-localized enzymes are coloured dark green in the image. First, dihydroxyacetone phosphate (or glycerone phosphate) from glycolysis is used by the cytosolic enzyme glycerol-3-phosphate dehydrogenase [NAD(+)] to synthesize sn-glycerol 3-phosphate. Second, the mitochondrial outer membrane enzyme glycerol-3-phosphate acyltransferase esterifies an acyl-group to the sn-1 position of sn-glycerol 3-phosphate to form 1-acyl-sn-glycerol 3-phosphate (lysophosphatidic acid or LPA). Third, the enzyme 1-acyl-sn-glycerol-3-phosphate acyltransferase converts LPA into phosphatidic acid (PA or 1,2-diacyl-sn-glycerol 3-phosphate) by esterifying an acyl-group to the sn-2 position of the glycerol backbone. PA is then transferred to the inner mitochondrial membrane to continue cardiolipin synthesis. Fourth, magnesium-dependent phosphatidate cytidylyltransferase catalyzes the conversion of PA into CDP-diacylglycerol. Fifth, CDP-diacylglycerol--glycerol-3-phosphate 3-phosphatidyltransferase synthesizes phosphatidylglycerophosphate (PGP). Sixth, phosphatidylglycerophosphatase and protein-tyrosine phosphatase dephosphorylates PGP to form phosphatidylglycerol (PG). Last, cardiolipin synthase catalyzes the synthesis of cardiolipin by transferring a phosphatidyl group from a second CDP-diacylglycerol to PG. It requires a divalent metal cation cofactor.

Proteins
Glycerol-3-phosphate dehydrogenase [NAD(+)], cytoplasmic (GPD1, P21695); 1-Acyl-sn-glycerol-3-phosphate acyltransferase epsilon (AGPAT5, Q9NUQ2); Phosphatidate cytidylyltransferase 2 (CDS2, O95674); CDP-diacylglycerol--glycerol-3-phosphate 3-phosphatidyltransferase, mitochondrial (PGS1, Q32NB8); Phosphatidylglycerophosphatase and protein-tyrosine phosphatase 1 (PTPMT1, Q8WUK0); Cardiolipin synthase (CRLS1, Q9UJA2); Glycerol-3-phosphate acyltransferase

Genes in the diagram
GPAM

Metabolites
CDP-DG(a-21:0/i-21:0); Coenzyme A; Cytidine monophosphate; Cytidine triphosphate; Dihydroxyacetone phosphate; Glycerol 3-phosphate; Hydrogen Ion; Isoeicosanoyl-CoA; LysoPA(8:0/0:0); NAD; NADH; Octanoyl-CoA; PA(8:0/i-20:0); PG(16:0/16:0); Phosphate; Pyrophosphate; Water

Reactions among these elements
1. Dihydroxyacetone phosphate + NADH => Glycerol 3-phosphate + NAD; enzyme: Glycerol-3-phosphate dehydrogenase [NAD(+)], cytoplasmic (GPD1)
2. Octanoyl-CoA + Glycerol 3-phosphate => Coenzyme A + LysoPA(8:0/0:0); enzyme: Glycerol-3-phosphate acyltransferase (GPAM)
3. LysoPA(8:0/0:0) + Isoeicosanoyl-CoA => Coenzyme A + PA(8:0/i-20:0); enzyme: 1-Acyl-sn-glycerol-3-phosphate acyltransferase epsilon

References
PMID 16678169, PMID 21173190, PMID 22409430, PMID 16460752, PMID 24549054, PMID 7772607, PMID 14702039, PMID 17974005